Porphyrin and chlorophyll metabolism in Streptococcus agalactiae CNCTC 10/84
Subsystem of 1427374.3 (emmamglass/PATHGENN), a genome-scale metabolic model of Streptococcus agalactiae CNCTC 10/84. It holds 10 reactions and 10 genes.
The model file names no subsystems; reactions are grouped by the subsystem or pathway that their identifiers have in BiGG, VMH, KEGG or MetaCyc, so a group may be only a fragment of its pathway.
Gene identifiers with a prefix, such as fpr:FP2_02770, appear to be sequence matches in KEGG and can belong to other species.

1. S-Adenosyl-L-Methionine:Cobalt-Precorrin-5B (C1)-Methyltransferase (rxn07587_c), EC 2.1.1.195
   S-Adenosyl-L-methionine + Cobalt-precorrin 5B <-> S-Adenosyl-homocysteine + H+ + Cobalt-precorrin 6  (cytosol)
   Genes: fpr:FP2_02770 or fpa:FPR_29210 or pth:PTH_0951

2. Uroporphyrinogen Methyltransferase (rxn35413_c), EC 2.1.1.107
   UroporphyrinogenIII + 2 S-Adenosyl-L-methionine <-> 2 S-Adenosyl-homocysteine + H+ + Precorrin 2  (cytosol)
   Genes: tig:THII_0982

3. S-Adenosyl-L-methionine:uroporphyrin-III C-methyltransferase (rxn02774_c), EC 1.3.1.76
   Precorrin 2 + NAD <-> Sirohydrochlorin + NADH + 2 H+  (cytosol)
   Genes: tig:THII_0982

4. Sirohydrochlorin Ferrochelatase (rxn28987_c), EC 4.99.1.4
   Fe2+ + Sirohydrochlorin <-> Siroheme + 2 H+  (cytosol)
   Genes: tig:THII_0982

5. Anaerobic Cobalt Chelatase (rxn37661_c), EC 4.99.1.3
   Co2+ + Sirohydrochlorin <-> Cobalt-precorrin 2 + 2 H+  (cytosol)
   Genes: kal:KALB_1452

6. CobT (rxn38087_c), EC 2.4.2.21
   Nicotinate ribonucleotide + Dimethylbenzimidazole <-> Niacin + alpha-Ribazole 5'-phosphate + H+  (cytosol)
   Genes: bpl:BURPS1106A_1037 or bpsa:BBU_1201

7. adenosylcobyric acid synthase (glutamine-hydrolysing) (rxn03540_c), EC 6.3.5.10
   Adenosyl cobyrinate diamide + 4 H2O + 4 ATP + 4 L-Glutamine <-> Adenosylcobyric acid + 4 ADP + 4 Phosphate + 4 L-Glutamate + 4 H+  (cytosol)
   Genes: metf:CFE53_05520

8. precorrin-8X methylmutase (rxn04052_c), EC 5.4.1.2, 5.4.99.60
   Cobalt-precorrin 8 <-> Cobyrinate + H+  (cytosol)
   Genes: gei:GEI7407_2575

9. Precorrin 8X 11,12-methylmutase (rxn03512_c), EC 5.4.1.2, 5.4.99.61
   Precorrin 8 + 3 H+ <-> Hydrogenobyrinate  (cytosol)
   Genes: gei:GEI7407_2575

10. Coproporphyrinogen-Iii:S-Adenosyl-L-Methionine Oxidoreductase(Decarboxylating) (rxn32318_c), EC 1.3.98.3, 1.3.99.22
   CoproporphyrinogenIII + 2 S-Adenosyl-L-methionine <-> ProtoporphyrinogenIX + 2 5'-Deoxyadenosine + 2 CO2 + 2 L-Methionine  (cytosol)
   Genes: bwh:A9C19_05950

Genes: fpr:FP2_02770, fpa:FPR_29210, pth:PTH_0951, bpl:BURPS1106A_1037, bpsa:BBU_1201, tig:THII_0982, metf:CFE53_05520, kal:KALB_1452, gei:GEI7407_2575, bwh:A9C19_05950